Alanine, aspartate and glutamate metabolism in Ligilactobacillus salivarius
Subsystem of Lactobacillus salivarius strain AH43348 (Tjmoutinho/Lactobacillus), a genome-scale metabolic model of Ligilactobacillus salivarius. It holds 12 reactions and 14 genes.
The model file names no subsystems; reactions are grouped by the subsystem or pathway that their identifiers have in BiGG, VMH, KEGG or MetaCyc, so a group may be only a fragment of its pathway.

1. Succinate-semialdehyde:NADP+ oxidoreductase (rxn00509_c), EC 1.2.1.16, 1.2.1.79
   H2O + NADP + 4-Oxobutanoate => NADPH + Succinate + 2 H+  (cytosol)
   Genes: 1624__SBML_DOTDSBML_DOT__peg_._980

2. N-Acetyl-L-aspartate amidohydrolase (rxn00345_c), EC 3.5.1.15
   H2O + N-Acetyl-L-aspartate <=> Acetate + L-Aspartate  (cytosol)
   Genes: 1624__SBML_DOTDSBML_DOT__peg_._1337

3. L-Aspartate:ammonia ligase (AMP-forming) (rxn00340_c), EC 6.3.1.1, 6.3.5.4
   ATP + NH3 + L-Aspartate => PPi + AMP + 2 H+ + L-Asparagine  (cytosol)
   Genes: 1624__SBML_DOTDSBML_DOT__peg_._710

4. L-Asparagine amidohydrolase (rxn00342_c), EC 3.5.1.1, 3.5.1.38
   H2O + L-Asparagine => NH3 + L-Aspartate  (cytosol)
   Genes: 1624__SBML_DOTDSBML_DOT__peg_._1001 or 1624__SBML_DOTDSBML_DOT__peg_._899

5. L-Aspartate:2-oxoglutarate aminotransferase (rxn00260_c), EC 2.6.1.1
   2-Oxoglutarate + L-Aspartate <=> L-Glutamate + Oxaloacetate  (cytosol)
   Genes: 1624__SBML_DOTDSBML_DOT__peg_._1326 or 1624__SBML_DOTDSBML_DOT__peg_._1743 or 1624__SBML_DOTDSBML_DOT__peg_._345

6. L-Glutamate:ammonia ligase (ADP-forming) (rxn00187_c), EC 6.3.1.2
   ATP + NH3 + L-Glutamate => ADP + Phosphate + L-Glutamine + H+  (cytosol)
   Genes: 1624__SBML_DOTDSBML_DOT__peg_._213

7. L-Glutamate:NADP+ oxidoreductase (deaminating) (rxn00184_c), EC 1.4.1.3, 1.4.1.4
   H2O + NADP + L-Glutamate <=> NADPH + NH3 + 2-Oxoglutarate + H+  (cytosol)
   Genes: 1624__SBML_DOTDSBML_DOT__peg_._979

8. L-Citrulline:L-aspartate ligase (AMP-forming) (rxn01434_c), EC 6.3.4.5
   ATP + L-Aspartate + Citrulline <=> PPi + AMP + 2 H+ + L-Argininosuccinate  (cytosol)
   Genes: 1624__SBML_DOTDSBML_DOT__peg_._1931

9. 2-(Nomega-L-arginino)succinate arginine-lyase (fumarate-forming) (rxn00802_c), EC 4.3.2.1
   L-Argininosuccinate <=> L-Arginine + Fumarate  (cytosol)
   Genes: 1624__SBML_DOTDSBML_DOT__peg_._1930

10. Succinate-semialdehyde:NAD+ oxidoreductase (rxn00508_c), EC 1.2.1.16, 1.2.1.24
   H2O + NAD + 4-Oxobutanoate => NADH + Succinate + 2 H+  (cytosol)
   Genes: 1624__SBML_DOTDSBML_DOT__peg_._980

11. Carbon-dioxide:ammonia ligase (ADP-forming,carbamate-phosphorylating) (rxn00113_c), EC 6.3.4.16, 6.3.4.16-
   H2O + 2 ATP + CO2 + NH3 <=> 2 ADP + Phosphate + 3 H+ + Carbamoylphosphate  (cytosol)
   Genes: 1624__SBML_DOTDSBML_DOT__peg_._2068

12. L-Alanine:NAD+ oxidoreductase (deaminating) (rxn00278_c), EC 1.4.1.1
   H2O + NAD + L-Alanine <=> NADH + NH3 + Pyruvate + H+  (cytosol)
   Genes: 1624__SBML_DOTDSBML_DOT__peg_._1695

Genes: 1624__SBML_DOTDSBML_DOT__peg_._980, 1624__SBML_DOTDSBML_DOT__peg_._1930, 1624__SBML_DOTDSBML_DOT__peg_._1337, 1624__SBML_DOTDSBML_DOT__peg_._710, 1624__SBML_DOTDSBML_DOT__peg_._213, 1624__SBML_DOTDSBML_DOT__peg_._2068, 1624__SBML_DOTDSBML_DOT__peg_._979, 1624__SBML_DOTDSBML_DOT__peg_._1695, 1624__SBML_DOTDSBML_DOT__peg_._1326, 1624__SBML_DOTDSBML_DOT__peg_._1743, 1624__SBML_DOTDSBML_DOT__peg_._345, 1624__SBML_DOTDSBML_DOT__peg_._1931, 1624__SBML_DOTDSBML_DOT__peg_._1001, 1624__SBML_DOTDSBML_DOT__peg_._899